A KEGG organism pathway
Organism: Blautia producta (Prokaryotes > Bacteria > Clostridia > Blautia)
Derived from the reference map by orthology, which does not show that the pathway is active here.

Reaction sequence 1:
1) Cob(II)yrinate a,c diamide => Adenosyl cobyrinate a,c diamide. 2 ATP + 2 Cob(II)yrinate a,c diamide + [Reduced NADPH---hemoprotein reductase] <=> 2 Triphosphate + 2 Adenosyl cobyrinate a,c diamide + [Oxidized NADPH---hemoprotein reductase] (R12184, EC 2.5.1.17). Catalysed by cob(I)alamin adenosyltransferase: btuR (PMF13cell1_00924).
2) Adenosyl cobyrinate a,c diamide => Adenosyl cobyrinate hexaamide. Adenosyl cobyrinate a,c diamide + 4 L-Glutamine + 4 ATP + 4 H2O <=> Adenosyl cobyrinate hexaamide + 4 L-Glutamate + 4 Orthophosphate + 4 ADP (R05225, EC 6.3.5.10). Catalysed by adenosylcobyric acid synthase: cobQ_2 (PMF13cell1_04254).
3) Adenosyl cobyrinate hexaamide => Adenosyl cobinamide. ATP + Adenosyl cobyrinate hexaamide + (R)-1-Aminopropan-2-ol <=> ADP + Orthophosphate + Adenosyl cobinamide (R07302, EC 6.3.1.10). Catalysed by adenosylcobinamide-phosphate synthase: cobD_3 (PMF13cell1_04256).
4) Adenosyl cobinamide => Adenosyl cobinamide phosphate. Adenosyl cobinamide + ATP <=> Adenosyl cobinamide phosphate + ADP (R05221, EC 2.7.1.156). Catalysed by adenosylcobinamide kinase / adenosylcobinamide-phosphate guanylyltransferase: cobU_1 (PMF13cell1_04258), cobU_2 (PMF13cell1_04260). Alternatively: Adenosyl cobinamide + GTP <=> Adenosyl cobinamide phosphate + GDP (R06558, EC 2.7.1.156). Catalysed by adenosylcobinamide kinase / adenosylcobinamide-phosphate guanylyltransferase: cobU_1, cobU_2.
* Alternative to steps 3-4: Adenosyl cobyrinate hexaamide => Adenosyl cobinamide phosphate. Adenosyl cobyrinate hexaamide + D-1-Aminopropan-2-ol O-phosphate + ATP <=> Adenosyl cobinamide phosphate + ADP + Orthophosphate (R06529, EC 6.3.1.10). Catalysed by adenosylcobinamide-phosphate synthase: cobD_3.
5) Adenosyl cobinamide phosphate => Adenosine-GDP-cobinamide. Adenosyl cobinamide phosphate + GTP <=> Adenosine-GDP-cobinamide + Diphosphate (R05222, EC 2.7.7.62). Catalysed by adenosylcobinamide kinase / adenosylcobinamide-phosphate guanylyltransferase: cobU_1, cobU_2.
6) New starting compound: Dimethylbenzimidazole => N1-(5-Phospho-alpha-D-ribosyl)-5,6-dimethylbenzimidazole. Nicotinate D-ribonucleotide + Dimethylbenzimidazole <=> Nicotinate + N1-(5-Phospho-alpha-D-ribosyl)-5,6-dimethylbenzimidazole + H+ (R04148, EC 2.4.2.21). Catalysed by nicotinate-nucleotide--dimethylbenzimidazole phosphoribosyltransferase: cobT (PMF13cell1_04261).
7) N1-(5-Phospho-alpha-D-ribosyl)-5,6-dimethylbenzimidazole => alpha-Ribazole. N1-(5-Phospho-alpha-D-ribosyl)-5,6-dimethylbenzimidazole + H2O <=> alpha-Ribazole + Orthophosphate (R04594, EC 3.1.3.73). Catalysed by alpha-ribazole phosphatase: pspB (PMF13cell1_04257).
8) Adenosine-GDP-cobinamide + alpha-Ribazole => Cobamide coenzyme. Cobamide coenzyme + GMP <=> Adenosine-GDP-cobinamide + alpha-Ribazole (R05223, EC 2.7.8.26). Catalysed by adenosylcobinamide-GDP ribazoletransferase: cobV (PMF13cell1_04259).

Reaction sequence 2:
1) L-Aspartate => Iminoaspartate. L-Aspartate + Oxygen <=> Iminoaspartate + Hydrogen peroxide (R00481, EC 1.4.3.16). Catalysed by L-aspartate oxidase: nadB (PMF13cell1_05374).
2) Iminoaspartate => Quinolinate. Quinolinate + 2 H2O + Orthophosphate <=> Iminoaspartate + Glycerone phosphate (R04292, EC 2.5.1.72). Catalysed by quinolinate synthase: nadA (PMF13cell1_05375).
3) Quinolinate => Nicotinate D-ribonucleotide. Nicotinate D-ribonucleotide + Diphosphate + CO2 <=> Quinolinate + 5-Phospho-alpha-D-ribose 1-diphosphate (R03348, EC 2.4.2.19). Catalysed by nicotinate-nucleotide pyrophosphorylase (carboxylating): nadC (PMF13cell1_05373).
4) Nicotinate D-ribonucleotide => Deamino-NAD+. ATP + Nicotinate D-ribonucleotide <=> Diphosphate + Deamino-NAD+ (R03005, EC 2.7.7.18). Catalysed by nicotinate-nucleotide adenylyltransferase: nadD (PMF13cell1_03996).
5) Deamino-NAD+ => NAD+. ATP + Deamino-NAD+ + L-Glutamine + H2O <=> AMP + Diphosphate + NAD+ + L-Glutamate (R00257, EC 6.3.5.1). Catalysed by NAD+ synthase (glutamine-hydrolysing): nadE_1 (PMF13cell1_01828).

Reaction sequence 3:
1) Tetrahydrofolate => 5,10-Methylenetetrahydrofolate. 5,10-Methylenetetrahydrofolate + Glycine + H2O <=> Tetrahydrofolate + L-Serine (R00945, EC 2.1.2.1). Catalysed by glycine hydroxymethyltransferase: glyA (PMF13cell1_01759).
2) 5,10-Methylenetetrahydrofolate <=> 5,10-Methenyltetrahydrofolate. 5,10-Methylenetetrahydrofolate + NADP+ <=> 5,10-Methenyltetrahydrofolate + NADPH (R01220, EC 1.5.1.5). Catalysed by methylenetetrahydrofolate dehydrogenase (NADP+) / methenyltetrahydrofolate cyclohydrolase: folD (PMF13cell1_04275).
3) 5,10-Methenyltetrahydrofolate <=> 10-Formyltetrahydrofolate. 5,10-Methenyltetrahydrofolate + H2O <=> 10-Formyltetrahydrofolate + H+ (R01655, EC 3.5.4.9). Catalysed by methylenetetrahydrofolate dehydrogenase (NADP+) / methenyltetrahydrofolate cyclohydrolase: folD; methenyltetrahydrofolate cyclohydrolase: fchA_1 (PMF13cell1_03210), fchA_2 (PMF13cell1_04276).
4) 10-Formyltetrahydrofolate => Tetrahydrofolate. Tetrahydrofolate + Formate + ATP <=> ADP + Orthophosphate + 10-Formyltetrahydrofolate (R00943, EC 6.3.4.3). Catalysed by formate--tetrahydrofolate ligase: fhs (PMF13cell1_00811).

Reaction sequence 4 (genes listed for only part of it):
1) Uroporphyrinogen III => Precorrin 2. 2 S-Adenosyl-L-methionine + Uroporphyrinogen III <=> 2 S-Adenosyl-L-homocysteine + Precorrin 2 (R03194, EC 2.1.1.107). Catalysed by uroporphyrinogen III methyltransferase / synthase: nasF (PMF13cell1_04244).
2) Precorrin 2 => Sirohydrochlorin. Precorrin 2 + NAD+ <=> Sirohydrochlorin + NADH + H+ (R03947, EC 1.3.1.76). Catalysed by precorrin-2 dehydrogenase: sirC (PMF13cell1_04245).
3) Sirohydrochlorin => Cobalt-sirohydrochlorin. Reaction R05807. No gene is listed for this step.
4) Cobalt-sirohydrochlorin => Cobalt-factor III. Cobalt-sirohydrochlorin + S-Adenosyl-L-methionine <=> Cobalt-factor III + S-Adenosyl-L-homocysteine (R05808, EC 2.1.1.151). Catalysed by precorrin-2/cobalt-factor-2 C20-methyltransferase: cbiL (PMF13cell1_04267).
5) Cobalt-factor III => Cobalt-precorrin 4. S-Adenosyl-L-methionine + Cobalt-factor III + Reduced acceptor <=> S-Adenosyl-L-homocysteine + Cobalt-precorrin 4 + Acceptor (R11580, EC 2.1.1.272). Catalysed by precorrin-3B C17-methyltransferase / cobalt-factor III methyltransferase: cbiH (PMF13cell1_04264).
6) Cobalt-precorrin 4 => Cobalt-precorrin 5A. Cobalt-precorrin 4 + S-Adenosyl-L-methionine <=> Cobalt-precorrin 5A + S-Adenosyl-L-homocysteine (R05810, EC 2.1.1.271). Catalysed by precorrin-4/cobalt-precorrin-4 C11-methyltransferase: cbiF (PMF13cell1_04266).
7) Cobalt-precorrin 5A => Cobalt-precorrin 5B. Cobalt-precorrin 5A + H2O <=> Cobalt-precorrin 5B + Acetaldehyde (R07772, EC 3.7.1.12). Catalysed by cobalt-precorrin 5A hydrolase: cbiG (PMF13cell1_04265).
8) Cobalt-precorrin 5B => Cobalt-precorrin 6. Cobalt-precorrin 5B + S-Adenosyl-L-methionine <=> Cobalt-precorrin 6 + S-Adenosyl-L-homocysteine (R07773, EC 2.1.1.195). Catalysed by cobalt-precorrin-5B (C1)-methyltransferase: cbiD (PMF13cell1_04268).
9) Cobalt-precorrin 6 => Cobalt-dihydro-precorrin 6. Reaction R05812. No gene is listed for this step.
10) Cobalt-dihydro-precorrin 6 => Cobalt-precorrin 7. Cobalt-dihydro-precorrin 6 + S-Adenosyl-L-methionine <=> Cobalt-precorrin 7 + S-Adenosyl-L-homocysteine + CO2 (R07774, EC 2.1.1.196). Catalysed by precorrin-6B C5,15-methyltransferase / cobalt-precorrin-6B C5,C15-methyltransferase: cbiET (PMF13cell1_04263).
11) Cobalt-precorrin 7 => Cobalt-precorrin 8. Cobalt-precorrin 7 + S-Adenosyl-L-methionine <=> Cobalt-precorrin 8 + S-Adenosyl-L-homocysteine (R07775, EC 2.1.1.289). Catalysed by precorrin-6B C5,15-methyltransferase / cobalt-precorrin-6B C5,C15-methyltransferase: cbiET.
12) Cobalt-precorrin 8 <=> Cobyrinate (R05814, EC 5.4.99.60). Catalysed by precorrin-8X/cobalt-precorrin-8 methylmutase: cbiC (PMF13cell1_04253).
13) Cobyrinate => Cob(II)yrinate a,c diamide. Cobyrinate + 2 L-Glutamine + 2 ATP + 2 H2O <=> Cob(II)yrinate a,c diamide + 2 L-Glutamate + 2 ADP + 2 Orthophosphate (R05815, EC 6.3.5.11). Catalysed by cobyrinic acid a,c-diamide synthase: cbiA (PMF13cell1_04262).

Reaction sequence 5 (genes listed for only part of it):
1) Uroporphyrinogen III => Precorrin 2. Reaction R03194 (nasF), as in step 1 of reaction sequence 4.
2) Precorrin 2 => Precorrin 3A. S-Adenosyl-L-methionine + Precorrin 2 <=> S-Adenosyl-L-homocysteine + Precorrin 3A + H+ (R03948, EC 2.1.1.130). Catalysed by precorrin-2/cobalt-factor-2 C20-methyltransferase: cbiL.
3) Precorrin 3A => Precorrin 3B. Reaction R05217. No gene is listed for this step.
4) Precorrin 3B => Precorrin 4. S-Adenosyl-L-methionine + Precorrin 3B <=> S-Adenosyl-L-homocysteine + Precorrin 4 (R05180, EC 2.1.1.131). Catalysed by precorrin-3B C17-methyltransferase / cobalt-factor III methyltransferase: cbiH.
5) Precorrin 4 => Precorrin 5. S-Adenosyl-L-methionine + Precorrin 4 <=> S-Adenosyl-L-homocysteine + Precorrin 5 (R05181, EC 2.1.1.133). Catalysed by precorrin-4/cobalt-precorrin-4 C11-methyltransferase: cbiF.
6) Precorrin 5 => Precorrin 6X. Reaction R05219. No gene is listed for this step.
7) Precorrin 6X => Precorrin 6Y. Reaction R05150. No gene is listed for this step.
8) Precorrin 6Y => Precorrin 8X. 2 S-Adenosyl-L-methionine + Precorrin 6Y <=> 2 S-Adenosyl-L-homocysteine + Precorrin 8X + CO2 (R05149, EC 2.1.1.132). Catalysed by precorrin-6B C5,15-methyltransferase / cobalt-precorrin-6B C5,C15-methyltransferase: cbiET.
9) Precorrin 8X <=> Hydrogenobyrinate (R05177, EC 5.4.99.61). Catalysed by precorrin-8X/cobalt-precorrin-8 methylmutase: cbiC.
10) Hydrogenobyrinate => Hydrogenobyrinate a,c diamide. Hydrogenobyrinate + 2 L-Glutamine + 2 ATP + 2 H2O <=> Hydrogenobyrinate a,c diamide + 2 Orthophosphate + 2 L-Glutamate + 2 ADP (R05224, EC 6.3.5.9). Catalysed by cobyrinic acid a,c-diamide synthase: cbiA.
11) Hydrogenobyrinate a,c diamide => Cob(II)yrinate a,c diamide. Reaction R05227. No gene is listed for this step.

Reaction sequence 6 (genes listed for only part of it):
1) Sulfur-carrier protein => Adenylyl-[sulfur-carrier protein]. Sulfur-carrier protein + ATP <=> Adenylyl-[sulfur-carrier protein] + Diphosphate (R07459, EC 2.7.7.73). Catalysed by sulfur carrier protein ThiS adenylyltransferase: tcdA_1 (PMF13cell1_01241).
2) Adenylyl-[sulfur-carrier protein] => Thiocarboxy-[sulfur-carrier protein]. [Enzyme]-S-sulfanylcysteine + Adenylyl-[sulfur-carrier protein] + Reduced acceptor <=> AMP + Thiocarboxy-[sulfur-carrier protein] + [Enzyme]-cysteine + Acceptor (R07461, EC 2.8.1.4). Catalysed by tRNA uracil 4-sulfurtransferase: thiI (PMF13cell1_02076).
3) New starting compound: L-Tyrosine => Iminoglycine. L-Tyrosine + S-Adenosyl-L-methionine + Reduced acceptor <=> Iminoglycine + 4-Cresol + 5'-Deoxyadenosine + L-Methionine + Acceptor (R10246, EC 4.1.99.19). Catalysed by 2-iminoacetate synthase: thiH_1 (PMF13cell1_01243), thiH_2 (PMF13cell1_04612).
4) 1-Deoxy-D-xylulose 5-phosphate + Iminoglycine + Thiocarboxy-[sulfur-carrier protein] => 2-[(2R,5Z)-2-Carboxy-4-methylthiazol-5(2H)-ylidene]ethyl phosphate. 1-Deoxy-D-xylulose 5-phosphate + Iminoglycine + Thiocarboxy-[sulfur-carrier protein] <=> 2-[(2R,5Z)-2-Carboxy-4-methylthiazol-5(2H)-ylidene]ethyl phosphate + Sulfur-carrier protein + 2 H2O (R10247, EC 2.8.1.10). Catalysed by thiazole synthase: thiG (PMF13cell1_01242).
5) 2-[(2R,5Z)-2-Carboxy-4-methylthiazol-5(2H)-ylidene]ethyl phosphate => 2-(2-Carboxy-4-methylthiazol-5-yl)ethyl phosphate. Reaction R09977. No gene is listed for this step.
6) New starting compound: Aminoimidazole ribotide => 4-Amino-2-methyl-5-(phosphooxymethyl)pyrimidine. Aminoimidazole ribotide + S-Adenosyl-L-methionine <=> 4-Amino-2-methyl-5-(phosphooxymethyl)pyrimidine + 5'-Deoxyadenosine + L-Methionine + Formate + CO (R03472, EC 4.1.99.17). Catalysed by phosphomethylpyrimidine synthase: thiC (PMF13cell1_01239).
7) 4-Amino-2-methyl-5-(phosphooxymethyl)pyrimidine => 4-Amino-5-hydroxymethyl-2-methylpyrimidine diphosphate. ATP + 4-Amino-2-methyl-5-(phosphooxymethyl)pyrimidine <=> ADP + 4-Amino-5-hydroxymethyl-2-methylpyrimidine diphosphate (R04509, EC 2.7.4.7). Catalysed by hydroxymethylpyrimidine/phosphomethylpyrimidine kinase: thiD (PMF13cell1_03524).
8) 4-Amino-5-hydroxymethyl-2-methylpyrimidine diphosphate + 2-(2-Carboxy-4-methylthiazol-5-yl)ethyl phosphate => Thiamin monophosphate. Reaction R10712. No gene is listed for this step.
9) Thiamin monophosphate => Thiamin diphosphate. Reaction R00617. No gene is listed for this step.

Reaction sequence 7 (genes listed for only part of it):
1) L-Glutamate => L-Glutamyl-tRNA(Glu). tRNA(Glu) + L-Glutamate + ATP <=> L-Glutamyl-tRNA(Glu) + Diphosphate + AMP (R05578, EC 6.1.1.17). Catalysed by glutamyl-tRNA synthetase: gltX (PMF13cell1_04729).
2) L-Glutamyl-tRNA(Glu) => (S)-4-Amino-5-oxopentanoate. L-Glutamyl-tRNA(Glu) + NADPH + H+ <=> (S)-4-Amino-5-oxopentanoate + tRNA(Glu) + NADP+ (R04109, EC 1.2.1.70). Catalysed by glutamyl-tRNA reductase: hemA (PMF13cell1_04246).
3) (S)-4-Amino-5-oxopentanoate => 5-Aminolevulinate. 5-Aminolevulinate <=> (S)-4-Amino-5-oxopentanoate (R02272, EC 5.4.3.8). Catalysed by glutamate-1-semialdehyde 2,1-aminomutase: hemL (PMF13cell1_04242).
4) 5-Aminolevulinate => Porphobilinogen. 2 5-Aminolevulinate <=> Porphobilinogen + 2 H2O (R00036, EC 4.2.1.24). Catalysed by porphobilinogen synthase: hemB (PMF13cell1_04243).
5) Porphobilinogen => Hydroxymethylbilane. Reaction R00084. No gene is listed for this step.
6) Hydroxymethylbilane => Uroporphyrinogen III. Hydroxymethylbilane <=> Uroporphyrinogen III + H2O (R03165, EC 4.2.1.75). Catalysed by uroporphyrinogen III methyltransferase / synthase: nasF.
7) Uroporphyrinogen III => Coproporphyrinogen III. Uroporphyrinogen III <=> Coproporphyrinogen III + 4 CO2 (R03197, EC 4.1.1.37). Catalysed by uroporphyrinogen decarboxylase: PMF13cell1_02621.
8) Coproporphyrinogen III => Protoporphyrinogen IX. Reaction R03220 or R06895. No gene is listed for this step.
9) Protoporphyrinogen IX => Protoporphyrin. Reaction R03222 or R09489 or R12605. No gene is listed for this step.
10) Protoporphyrin => Heme. Reaction R00310. No gene is listed for this step.

Reaction sequence 8 (genes listed for only part of it):
1) Malonyl-[acyl-carrier protein] => Malonyl-[acp] methyl ester. Reaction R09543. No gene is listed for this step.
2) Malonyl-[acp] methyl ester => 3-Ketoglutaryl-[acp] methyl ester. Malonyl-[acp] methyl ester + Malonyl-[acyl-carrier protein] <=> 3-Ketoglutaryl-[acp] methyl ester + CO2 + Acyl-carrier protein (R10115, EC 2.3.1.179). Catalysed by 3-oxoacyl-[acyl-carrier-protein] synthase II: fabF (PMF13cell1_04755).
3) 3-Ketoglutaryl-[acp] methyl ester => 3-Hydroxyglutaryl-[acp] methyl ester. 3-Ketoglutaryl-[acp] methyl ester + NADPH + H+ <=> 3-Hydroxyglutaryl-[acp] methyl ester + NADP+ (R10116, EC 1.1.1.100). Catalysed by 3-oxoacyl-[acyl-carrier protein] reductase: fabG_2 (PMF13cell1_00678).
4) 3-Hydroxyglutaryl-[acp] methyl ester => Enoylglutaryl-[acp] methyl ester. 3-Hydroxyglutaryl-[acp] methyl ester <=> Enoylglutaryl-[acp] methyl ester + H2O (R10117, EC 4.2.1.59). Catalysed by 3-hydroxyacyl-[acyl-carrier-protein] dehydratase: fabZ (PMF13cell1_04753).
5) Enoylglutaryl-[acp] methyl ester => Glutaryl-[acp] methyl ester. Reaction R10118. No gene is listed for this step.
6) Glutaryl-[acp] methyl ester => 3-Ketopimeloyl-[acp] methyl ester. Glutaryl-[acp] methyl ester + Malonyl-[acyl-carrier protein] <=> 3-Ketopimeloyl-[acp] methyl ester + CO2 + Acyl-carrier protein (R10119, EC 2.3.1.179). Catalysed by 3-oxoacyl-[acyl-carrier-protein] synthase II: fabF.
7) 3-Ketopimeloyl-[acp] methyl ester => 3-Hydroxypimeloyl-[acp] methyl ester. 3-Ketopimeloyl-[acp] methyl ester + NADPH + H+ <=> 3-Hydroxypimeloyl-[acp] methyl ester + NADP+ (R10120, EC 1.1.1.100). Catalysed by 3-oxoacyl-[acyl-carrier protein] reductase: fabG_2.
8) 3-Hydroxypimeloyl-[acp] methyl ester => Enoylpimeloyl-[acp] methyl ester. 3-Hydroxypimeloyl-[acp] methyl ester <=> Enoylpimeloyl-[acp] methyl ester + H2O (R10121, EC 4.2.1.59). Catalysed by 3-hydroxyacyl-[acyl-carrier-protein] dehydratase: fabZ.
9) Enoylpimeloyl-[acp] methyl ester => Pimeloyl-[acyl-carrier protein] methyl ester. Reaction R10122. No gene is listed for this step.
10) Pimeloyl-[acyl-carrier protein] methyl ester => Pimeloyl-[acyl-carrier protein]. Reaction R09725. No gene is listed for this step.

Reaction sequence 9 (genes listed for only part of it):
1) L-Glutamine => Carbamoyl phosphate. 2 ATP + L-Glutamine + HCO3- + H2O <=> 2 ADP + Orthophosphate + L-Glutamate + Carbamoyl phosphate (R00575, EC 6.3.5.5). Catalysed by carbamoyl-phosphate synthase large subunit: carB_1 (PMF13cell1_04520), carB_2 (PMF13cell1_04950); carbamoyl-phosphate synthase small subunit: carA (PMF13cell1_04951).
2) Carbamoyl phosphate => N-Carbamoyl-L-aspartate. Carbamoyl phosphate + L-Aspartate <=> Orthophosphate + N-Carbamoyl-L-aspartate (R01397, EC 2.1.3.2). Catalysed by aspartate carbamoyltransferase catalytic subunit: pyrB (PMF13cell1_04404); aspartate carbamoyltransferase regulatory subunit: pyrI (PMF13cell1_04403).
3) N-Carbamoyl-L-aspartate => (S)-Dihydroorotate. Reaction R01993. No gene is listed for this step.
4) (S)-Dihydroorotate => Orotate. (S)-Dihydroorotate + NAD+ <=> Orotate + H+ + NADH (R01869, EC 1.3.1.14). Catalysed by dihydroorotate dehydrogenase electron transfer subunit: pyrK (PMF13cell1_03082); dihydroorotate dehydrogenase (NAD+) catalytic subunit: pyrD (PMF13cell1_03083).
5) Orotate + 5-Phospho-alpha-D-ribose 1-diphosphate => Orotidine 5'-phosphate. Orotidine 5'-phosphate + Diphosphate <=> Orotate + 5-Phospho-alpha-D-ribose 1-diphosphate (R01870, EC 2.4.2.10). Catalysed by orotate phosphoribosyltransferase: pyrE (PMF13cell1_03084).
6) Orotidine 5'-phosphate => UMP. Orotidine 5'-phosphate <=> UMP + CO2 (R00965, EC 4.1.1.23). Catalysed by orotidine-5'-phosphate decarboxylase: pyrF (PMF13cell1_03081).

Reaction sequence 10 (genes listed for only part of it):
1) GTP => (8S)-3',8-Cyclo-7,8-dihydroguanosine 5'-triphosphate. GTP + S-Adenosyl-L-methionine + Reduced acceptor <=> (8S)-3',8-Cyclo-7,8-dihydroguanosine 5'-triphosphate + 5'-Deoxyadenosine + L-Methionine + Acceptor (R09394, EC 4.1.99.22). Catalysed by GTP 3',8-cyclase: moaA_2 (PMF13cell1_02510).
2) (8S)-3',8-Cyclo-7,8-dihydroguanosine 5'-triphosphate => Precursor Z. (8S)-3',8-Cyclo-7,8-dihydroguanosine 5'-triphosphate + H2O <=> Precursor Z + Diphosphate (R11372, EC 4.6.1.17). Catalysed by cyclic pyranopterin monophosphate synthase: moaC (PMF13cell1_04918).
3) Precursor Z => Molybdopterin. Reaction R09395. No gene is listed for this step.
4) Molybdopterin => Adenylated molybdopterin. ATP + Molybdopterin <=> Diphosphate + Adenylated molybdopterin (R09726, EC 2.7.7.75). Catalysed by molybdopterin adenylyltransferase: mog (PMF13cell1_04917).
5) Adenylated molybdopterin => Molybdoenzyme molybdenum cofactor. Adenylated molybdopterin + Molybdate <=> Molybdoenzyme molybdenum cofactor + AMP + H2O (R09735, EC 2.10.1.1). Catalysed by molybdopterin molybdotransferase: moeA (PMF13cell1_04553).

Reaction sequence 11 (genes listed for only part of it):
1) IMP => N6-(1,2-Dicarboxyethyl)-AMP. GTP + IMP + L-Aspartate <=> GDP + Orthophosphate + N6-(1,2-Dicarboxyethyl)-AMP (R01135, EC 6.3.4.4). Catalysed by adenylosuccinate synthase: purA (PMF13cell1_02161).
2) N6-(1,2-Dicarboxyethyl)-AMP => AMP. N6-(1,2-Dicarboxyethyl)-AMP <=> Fumarate + AMP (R01083, EC 4.3.2.2). Catalysed by adenylosuccinate lyase: purB (PMF13cell1_02154).
3) AMP => ADP. ATP + AMP <=> 2 ADP (R00127, EC 2.7.4.3). Catalysed by adenylate kinase: adk (PMF13cell1_01974).
4) ADP => ATP. Reaction R00331. No gene is listed for this step.

Reaction sequence 12 (genes listed for only part of it):
1) UMP <=> UDP. ATP + UMP <=> ADP + UDP (R00158, EC 2.7.4.22). Catalysed by uridylate kinase: pyrH (PMF13cell1_04515).
2) UDP <=> UTP. Reaction R00156. No gene is listed for this step.
3) UTP => CTP. ATP + UTP + Ammonia <=> ADP + Orthophosphate + CTP (R00571, EC 6.3.4.2). Catalysed by CTP synthase: pyrG (PMF13cell1_01490). Alternatively: ATP + UTP + L-Glutamine + H2O <=> ADP + Orthophosphate + CTP + L-Glutamate (R00573, EC 6.3.4.2). Catalysed by CTP synthase: pyrG.
4) CTP <=> CDP. Reaction R00570. No gene is listed for this step.

Reaction sequence 13 (genes listed for only part of it):
1) Pantothenate => D-4'-Phosphopantothenate. ATP + Pantothenate <=> ADP + D-4'-Phosphopantothenate (R03018, EC 2.7.1.33). Catalysed by type III pantothenate kinase: coaX (PMF13cell1_00570).
2) D-4'-Phosphopantothenate => (R)-4'-Phosphopantothenoyl-L-cysteine. Reaction R04230 or R04231. No gene is listed for this step.
3) (R)-4'-Phosphopantothenoyl-L-cysteine => Pantetheine 4'-phosphate. Reaction R03269. No gene is listed for this step.
4) Pantetheine 4'-phosphate => Dephospho-CoA. ATP + Pantetheine 4'-phosphate <=> Diphosphate + Dephospho-CoA (R03035, EC 2.7.7.3). Catalysed by pantetheine-phosphate adenylyltransferase: coaD (PMF13cell1_04149).
5) Dephospho-CoA => CoA. ATP + Dephospho-CoA <=> ADP + CoA (R00130, EC 2.7.1.24). Catalysed by dephospho-CoA kinase: coaE_2 (PMF13cell1_04377).

Further reactions:
* Riboflavin => FMN. ATP + Riboflavin <=> ADP + FMN (R00549, EC 2.7.1.26). Catalysed by riboflavin kinase / FMN adenylyltransferase: ribF (PMF13cell1_03001).
* FMN => FAD. ATP + FMN <=> Diphosphate + FAD (R00161, EC 2.7.7.2). Catalysed by riboflavin kinase / FMN adenylyltransferase: ribF.
* 4-Hydroxy-3-polyprenylbenzoate => 2-Polyprenylphenol. 2-Polyprenylphenol + CO2 <=> 4-Hydroxy-3-polyprenylbenzoate (R04985, EC 4.1.1.98). Catalysed by flavin prenyltransferase: ecdB (PMF13cell1_02954).
* L-Formylkynurenine => L-Kynurenine. L-Formylkynurenine + H2O <=> Formate + L-Kynurenine (R01959, EC 3.5.1.9). Catalysed by arylformamidase: kynB (PMF13cell1_04522).
* 7,8-Dihydroneopterin => 6-(Hydroxymethyl)-7,8-dihydropterin. 7,8-Dihydroneopterin <=> Glycolaldehyde + 6-(Hydroxymethyl)-7,8-dihydropterin (R03504, EC 4.1.2.25). Catalysed by dihydroneopterin aldolase / 2-amino-4-hydroxy-6-hydroxymethyldihydropteridine diphosphokinase: sulD (PMF13cell1_02147).
* 6-(Hydroxymethyl)-7,8-dihydropterin => Dihydropteroate. 6-(Hydroxymethyl)-7,8-dihydropterin + 4-Aminobenzoate <=> Dihydropteroate + H2O (R03066, EC 2.5.1.15). Catalysed by dihydropteroate synthase: folP (PMF13cell1_02146).
* 6-Hydroxymethyl-7,8-dihydropterin diphosphate => Dihydropteroate. 6-Hydroxymethyl-7,8-dihydropterin diphosphate + 4-Aminobenzoate <=> Diphosphate + Dihydropteroate (R03067, EC 2.5.1.15). Catalysed by dihydropteroate synthase: folP.
* Dihydropteroate => Dihydrofolate. ATP + Dihydropteroate + L-Glutamate <=> ADP + Orthophosphate + Dihydrofolate (R02237, EC 6.3.2.12, 6.3.2.17). Catalysed by dihydrofolate synthase / folylpolyglutamate synthase: fgs_1 (PMF13cell1_01875), fgs_2 (PMF13cell1_02143).
* Dihydrofolate <=> Tetrahydrofolate. Tetrahydrofolate + NAD+ <=> Dihydrofolate + NADH + H+ (R00936, EC 1.5.1.3). Catalysed by dihydrofolate reductase: dfrD (PMF13cell1_02136).
* Dihydrofolate <=> Tetrahydrofolate. Tetrahydrofolate + NADP+ <=> Dihydrofolate + NADPH + H+ (R00939, EC 1.5.1.3). Catalysed by dihydrofolate reductase: dfrD.
* UDP-glucose => UDP-glucuronate. UDP-glucose + H2O + 2 NAD+ <=> UDP-glucuronate + 2 NADH + 2 H+ (R00286, EC 1.1.1.22). Catalysed by UDPglucose 6-dehydrogenase: ugd_1 (PMF13cell1_00158), ugd_2 (PMF13cell1_05067).
* beta-D-Glucuronoside => D-Glucuronate. H2O + beta-D-Glucuronoside <=> D-Glucuronate + Alcohol (R01478, EC 3.2.1.31). Catalysed by beta-glucuronidase: uidA_1 (PMF13cell1_01417), uidA_3 (PMF13cell1_03299).
* D-Glucuronate => L-Gulonate. L-Gulonate + NADP+ <=> D-Glucuronate + NADPH + H+ (R01481, EC 1.1.1.2). Catalysed by alcohol dehydrogenase (NADP+): PMF13cell1_01708.
* 2-Oxo-3-hydroxy-4-phosphobutanoate <=> O-Phospho-4-hydroxy-L-threonine. O-Phospho-4-hydroxy-L-threonine + 2-Oxoglutarate <=> 2-Oxo-3-hydroxy-4-phosphobutanoate + L-Glutamate (R05085, EC 2.6.1.52). Catalysed by phosphoserine aminotransferase: serC (PMF13cell1_04617).
* 2-Dehydropantoate => (R)-Pantoate. (R)-Pantoate + NADP+ <=> 2-Dehydropantoate + NADPH + H+ (R02472, EC 1.1.1.169). Catalysed by 2-dehydropantoate 2-reductase: panE (PMF13cell1_04402).
* Thiamine => Thiamin diphosphate. ATP + Thiamine <=> AMP + Thiamin diphosphate (R00619, EC 2.7.6.2). Catalysed by thiamine pyrophosphokinase: thiN (PMF13cell1_04933).
* (2R)-3-Sulfolactate => 3-Sulfopyruvate. (2R)-3-Sulfolactate + NAD+ <=> 3-Sulfopyruvate + NADH + H+ (R07136, EC 1.1.1.337). Catalysed by L-2-hydroxycarboxylate dehydrogenase (NAD+): yjmC_2 (PMF13cell1_03197).
* L-Valine <=> 3-Methyl-2-oxobutanoic acid. L-Valine + 2-Oxoglutarate <=> 3-Methyl-2-oxobutanoic acid + L-Glutamate (R01214, EC 2.6.1.42). Catalysed by branched-chain amino acid aminotransferase: ilvE (PMF13cell1_02137).
* 3-Aminopropanal => beta-Alanine. 3-Aminopropanal + NAD+ + H2O <=> beta-Alanine + NADH + H+ (R00904, EC 1.2.1.3). Catalysed by aldehyde dehydrogenase (NAD+): mdlD (PMF13cell1_03297).
* D-Ribose 5-phosphate + D-Glyceraldehyde 3-phosphate + L-Glutamine => Pyridoxal phosphate. D-Ribose 5-phosphate + D-Glyceraldehyde 3-phosphate + L-Glutamine <=> Pyridoxal phosphate + L-Glutamate + 3 H2O + Orthophosphate (R10089, EC 4.3.3.6). Catalysed by pyridoxal 5'-phosphate synthase pdxS subunit: pdxS (PMF13cell1_00929); pyridoxal 5'-phosphate synthase pdxT subunit: pdxT (PMF13cell1_00928).
* Phylloquinone => Phylloquinol. Phylloquinone + NADH + H+ <=> Phylloquinol + NAD+ (R03816, EC 1.6.5.2). Catalysed by NAD(P)H dehydrogenase (quinone): azoR (PMF13cell1_00677).
* GTP => 7,8-Dihydroneopterin 3'-triphosphate. GTP + H2O <=> 7,8-Dihydroneopterin 3'-triphosphate + Formate (R00424, EC 3.5.4.16). Catalysed by GTP cyclohydrolase IA: folE (PMF13cell1_02144).
* Menaquinone => Menaquinol. Menaquinone + H+ + NADH <=> Menaquinol + NAD+ (R02964, EC 1.6.5.2). Catalysed by NAD(P)H dehydrogenase (quinone): azoR.
* NAD+ => NADP+. ATP + NAD+ <=> ADP + NADP+ (R00104, EC 2.7.1.23). Catalysed by NAD+ kinase: nadK (PMF13cell1_04695).
* Dihydrofolate <=> Folate. Dihydrofolate + NAD+ <=> Folate + NADH + H+ (R02235, EC 1.5.1.3). Catalysed by dihydrofolate reductase: dfrD.
* Folate => Tetrahydrofolate. Tetrahydrofolate + 2 NAD+ <=> Folate + 2 NADH + 2 H+ (R00937, EC 1.5.1.3). Catalysed by dihydrofolate reductase: dfrD.
* Tetrahydrofolate <=> THF-L-glutamate. ATP + Tetrahydrofolate + L-Glutamate <=> ADP + Orthophosphate + THF-L-glutamate (R00942, EC 6.3.2.17). Catalysed by dihydrofolate synthase / folylpolyglutamate synthase: fgs_1, fgs_2.
* Folate => Tetrahydrofolate. Tetrahydrofolate + 2 NADP+ <=> Folate + 2 NADPH + 2 H+ (R00940, EC 1.5.1.3). Catalysed by dihydrofolate reductase: dfrD.
* Dihydrofolate <=> Folate. Dihydrofolate + NADP+ <=> Folate + NADPH + H+ (R02236, EC 1.5.1.3). Catalysed by dihydrofolate reductase: dfrD.
* 4-Amino-5-hydroxymethyl-2-methylpyrimidine => 4-Amino-2-methyl-5-(phosphooxymethyl)pyrimidine. ATP + 4-Amino-5-hydroxymethyl-2-methylpyrimidine <=> ADP + 4-Amino-2-methyl-5-(phosphooxymethyl)pyrimidine (R03471, EC 2.7.1.49). Catalysed by hydroxymethylpyrimidine/phosphomethylpyrimidine kinase: thiD.
* 5-(2-Hydroxyethyl)-4-methylthiazole => 4-Methyl-5-(2-phosphooxyethyl)thiazole. ATP + 5-(2-Hydroxyethyl)-4-methylthiazole <=> ADP + 4-Methyl-5-(2-phosphooxyethyl)thiazole (R04448, EC 2.7.1.50). Catalysed by hydroxyethylthiazole kinase: thiM (PMF13cell1_03521).
* L-Methionine => S-Adenosyl-L-methionine. Orthophosphate + Diphosphate + S-Adenosyl-L-methionine <=> ATP + L-Methionine + H2O (R00177, EC 2.5.1.6). Catalysed by S-adenosylmethionine synthetase: metK_1 (PMF13cell1_01371), metK_2 (PMF13cell1_02271).
* Nicotinate => Nicotinate D-ribonucleotide. Nicotinate D-ribonucleotide + Diphosphate + ADP + Orthophosphate <=> Nicotinate + 5-Phospho-alpha-D-ribose 1-diphosphate + ATP + H2O + H+ (R01724, EC 6.3.4.21). Catalysed by nicotinate phosphoribosyltransferase: pncB2 (PMF13cell1_00603).
* Cob(I)alamin => Cobamide coenzyme. ATP + Cob(I)alamin <=> Triphosphate + Cobamide coenzyme (R01492, EC 2.5.1.17). Catalysed by cob(I)alamin adenosyltransferase: btuR.
* L-Cysteine => [Enzyme]-S-sulfanylcysteine. [Enzyme]-cysteine + L-Cysteine <=> [Enzyme]-S-sulfanylcysteine + L-Alanine (R07460, EC 2.8.1.7). Catalysed by cysteine desulfurase: iscS_1 (PMF13cell1_02075), iscS_2 (PMF13cell1_03646), iscS_3 (PMF13cell1_04672).
* 7,8-Dihydrobiopterin => Tetrahydrobiopterin. Tetrahydrobiopterin + NADP+ <=> 7,8-Dihydrobiopterin + NADPH + H+ (R11765, EC 1.5.1.3). Catalysed by dihydrofolate reductase: dfrD.
* THF-polyglutamate <=> THF-polyglutamate. ATP + THF-polyglutamate(n) + L-Glutamate <=> ADP + Orthophosphate + THF-polyglutamate(n+1) (R04241, EC 6.3.2.17). Catalysed by dihydrofolate synthase / folylpolyglutamate synthase: fgs_1, fgs_2.

Name of this pathway: Biosynthesis of cofactors - Blautia producta
KEGG pathway bpro01240
Class: Pathway map

Modules complete in this genome:
* C1-unit interconversion, prokaryotes (M00140)
* NAD biosynthesis, aspartate => quinolinate => NAD (M00115)
* Cobalamin biosynthesis, cobyrinate a,c-diamide => cobalamin (M00122)
* Pyridoxal phosphate biosynthesis, R5P + glyceraldehyde-3P + glutamine => pyridoxal-P (M00916)
